One subsystem of LPL_RA11 (Devlin-Moyer/macaw), a genome-scale metabolic model of Lactiplantibacillus plantarum WCFS1: 4 reactions and 5 genes.

1. transketolase;D-fructose 6-phosphate:D-glyceraldehyde-3-phosphate glycolaldehydetransferase, EC 2.2.1.1
   D-erythrose 4-phosphate + D-xylulose 5-phosphate <-> beta-D-fructofuranose 6-phosphate + D-glyceraldehyde 3-phosphate  (system)
   Genes: lp_1083 or lp_3135 or lp_3538

2. sedoheptulose-7-phosphate:D-glyceraldehyde-3-phosphate glycoaldehyde transferase;transketolase, EC 2.2.1.1
   Sedoheptulose7-phosphate + D-glyceraldehyde 3-phosphate <-> ribose-5-phosphate + D-xylulose 5-phosphate  (system)
   Genes: lp_1083 or lp_3135 or lp_3538

3. ribose-5-phosphate isomerase A;ribose 5-phosphate isomerase, EC 5.3.1.6
   ribose-5-phosphate <-> D-ribulose 5-phosphate  (system)
   Genes: lp_0602

4. ribulose phosphate 3-epimerase;ribulose-phosphate 3-epimerase;pentose-5-phosphate 3-epimerase, EC 5.1.3.1
   D-ribulose 5-phosphate <-> D-xylulose 5-phosphate  (system)
   Genes: lp_1621

Genes: lp_1083, lp_3135, lp_3538, lp_1621, lp_0602

Subsystem: pentose phosphate pathway (non-oxidative branch)